Phosphatidylethanolamine Biosynthesis PE(18:2(9Z,12Z)/20:2(11Z,14Z)) (SMP0015301, PW016173)

Organism: Homo sapiens
Category: Metabolite Pathway / Metabolic

Description:
Phosphatidylethanolamines (PE) are a class of phospholipids that incorporate a phosphoric acid headgroup into a diacylglycerol backbone. They are the second most abundant phospholipid in eukaryotic cell membranes, and contrary to phosphatidylcholine, it is concentrated with phosphatidylserine in the cell membrane's inner leaflet. In Homo sapiens, there exist two phosphatidylethanolamine biosynthesis pathways. In the visualization, all enzymes that are dark green in colour are membrane-localized. The first pathway synthesizes phosphatidylethanolamine from ethanolamine via the Kennedy pathway. First, the cytosol-localized enzyme choline/ethanolamine kinase catalyzes the conversion of choline into phosphocholine. Second, choline-phosphate cytidylyltransferase, localized to the endoplasmic reticulum membrane, catalyzes the conversion of phosphocholine to CDP-choline. Last, choline/ethanolaminephosphotransferase catalyzes phosphatidylcholine biosynthesis from CDP-choline. It requires either magnesium or manganese ions as cofactors. Phosphatidylethanolamine is also synthesized from phosphatidylserine at the mitochondrial inner membrane by phosphatidylserine decarboxylase. Phosphatidylserine, itself, is synthesized using a base-exchange reaction with phosphatidylcholine. This reaction is catalyzed by phosphatidylserine synthase which is located in the endoplasmic reticulum membrane.

Reactions and transport:
1. L-Serine + PC(18:2(9Z,12Z)/20:2(11Z,14Z)) => Choline + PS(18:2(9Z,12Z)/20:2(11Z,14Z)); enzyme: Phosphatidylserine synthase 1 (PTDSS1); EC 2.7.8.-
2. PS(18:2(9Z,12Z)/20:2(11Z,14Z)) => PE(18:2(9Z,12Z)/20:2(11Z,14Z)) + Carbon dioxide; enzyme: Phosphatidylserine decarboxylase proenzyme (PISD)
3. Ethanolamine + Adenosine triphosphate => Adenosine diphosphate + Hydrogen Ion + O-Phosphoethanolamine; enzyme: Choline kinase alpha (CHKA); EC 2.7.1.82
4. Cytidine triphosphate + O-Phosphoethanolamine => CDP-Ethanolamine + Pyrophosphate; enzyme: Ethanolamine-phosphate cytidylyltransferase (PCYT2); EC 2.7.7.14
5. CDP-Ethanolamine + DG(18:2(9Z,12Z)/20:2(11Z,14Z)/0:0) => Cytidine monophosphate + PE(18:2(9Z,12Z)/20:2(11Z,14Z)); enzyme: Choline/ethanolaminephosphotransferase 1 (CEPT1)

Linked pathways:
Phosphatidylcholine Biosynthesis via PC(18:2(9Z,12Z)/20:2(11Z,14Z))

Proteins:
Phosphatidylserine synthase 1 (PTDSS1, P48651); Phosphatidylserine decarboxylase proenzyme (PISD, Q9UG56); Ethanolamine-phosphate cytidylyltransferase (PCYT2, Q99447); Choline/ethanolaminephosphotransferase 1 (CEPT1, Q9Y6K0); Choline kinase alpha (CHKA, P35790)

Metabolites:
Adenosine diphosphate; Adenosine triphosphate; CDP-Ethanolamine; Carbon dioxide; Choline; Cytidine monophosphate; Cytidine triphosphate; DG(18:2(9Z,12Z)/20:2(11Z,14Z)/0:0); Ethanolamine; Hydrogen Ion; L-Serine; O-Phosphoethanolamine; PC(18:2(9Z,12Z)/20:2(11Z,14Z)); PE(18:2(9Z,12Z)/20:2(11Z,14Z)); PS(18:2(9Z,12Z)/20:2(11Z,14Z)); Pyrophosphate

References:
PMID 22791820, PMID 10893425, PMID 19915674, PMID 1618328, PMID 16554811, PMID 15489334, PMID 9083101, PMID 14702039